One subsystem of EMBL GEMs Desulfitobacterium hafniense DCB 2, a genome-scale metabolic model of Desulfitobacterium hafniense DCB 2: 10 reactions and 13 genes.
The model file names no subsystems; reactions are grouped by the subsystem or pathway that their identifiers have in BiGG, VMH, KEGG or MetaCyc, so a group may be only a fragment of its pathway.

- FADH2 + Menaquinone 8 => FAD + Menaquinol 8 in the cytosol. Menaquinone:FAD oxidoreductase, encoded by (WP_005811679.1 and WP_015943610.1 and WP_015944219.1) or (WP_005811679.1 and WP_015944219.1 and WP_041271989.1).
- 2 Fe3+ [extracellular space] + Ubiquinol [cytosol] => 2 Fe2+ [extracellular space] + 2 H+ [extracellular space] + Ubiquinone [cytosol]. Quinon:iron(III) oxidoreductase, no gene assigned.
- 3 H+ [cytosol] + NADH [cytosol] + Ubiquinone [cytosol] => NAD+ [cytosol] + 2 H+ [extracellular space] + Ubiquinol [cytosol]. NADH dehydrogenase, encoded by WP_015943405.1 or WP_015945352.1.
- Outer Membrane Cytochrome c type reduced 1(low potential) [extracellular space] + Periplasmic cytochromes c type oxidized [periplasm] => Outer Membrane Cytochrome c type oxidized (low potential) [extracellular space] + Periplasmic cytochromes c type - reduced [periplasm]. Outer Membrane Cytochrome Periplasmic Cytochrome redox (electrons in), no gene assigned.
- 2 H+ [cytosol] + H2 [cytosol] + Menaquinone 8 [cytosol] => Menaquinol 8 [cytosol] + 2 H+ [extracellular space]. Hydrogenase (menaquinone8: 2 protons), encoded by WP_005811165.1 and WP_011460190.1 and WP_015944569.1.
- 3 H+ + NADH + Ferredoxin (reduced form 4:2) => 2 H2 + NAD+ + Ferredoxin (oxidized form 4:2) in the cytosol. Ferredoxin NADH linked hydrogenase, encoded by WP_015943404.1 and WP_015943405.1 and WP_015945352.1.
- 2 H2 + NADP+ + Ferredoxin (oxidized form 4:2) <=> 3 H+ + NADPH + Ferredoxin (reduced form 4:2) in the cytosol. Ferredoxin NADPH linked hydrogenase, encoded by WP_015943404.1 and WP_015943405.1 and WP_015945352.1.
- FADH2 + 2 NAD+ + Ferredoxin (reduced form 4:2) <=> FAD + 2 NADH + Ferredoxin (oxidized form 4:2) in the cytosol. NAD:FAD oxidoreductase, encoded by WP_005811679.1 and WP_015944219.1.
- NADH + 2 Rubredoxin oxidized => H+ + NAD+ + 2 Rubredoxin reduced in the cytosol. Rubredoxin oxidoreductase, encoded by (WP_011459942.1 and WP_015943478.1) or (WP_015943478.1 and WP_015944003.1).
- 4 H+ + O2 + 4 Rubredoxin reduced => 2 H2O + 4 Rubredoxin oxidized in the cytosol. Rubredoxin oxygen reductase, no gene assigned.

Subsystem: Energy Metabolism